Valine, leucine and isoleucine biosynthesis in an organism or community that the file does not name
Subsystem of LUCA_anabolism (jnsturgis/LUCA_model), a genome-scale metabolic model of an organism or community that the file does not name. It holds 17 reactions.
The model file names no subsystems; reactions are grouped by the subsystem or pathway that their identifiers have in BiGG, VMH, KEGG or MetaCyc, so a group may be only a fragment of its pathway.

1. KEGG R07399 (R07399), EC 2.3.1.182
   Acetyl-CoA + Pyruvate + H2O → (R)-2-Methylmalate + CoA  (compartment i)

2. KEGG R03896 (R03896), EC 4.2.1.35
   (R)-2-Methylmalate ⇌ 2-Methylmaleate + H2O  (compartment i)

3. KEGG R03898 (R03898), EC 4.2.1.35
   2-Methylmaleate + H2O ⇌ D-erythro-3-Methylmalate  (compartment i)

4. KEGG R00994 (R00994), EC 1.1.1.85
   D-erythro-3-Methylmalate + NAD+ → 2-Oxobutanoate + CO2 + NADH + H+  (compartment i)

5. KEGG R08648 (R08648), EC 2.2.1.6
   Pyruvate + 2-Oxobutanoate → (S)-2-Aceto-2-hydroxybutanoate + CO2  (compartment i)

6. KEGG R05069 (R05069), EC 1.1.1.86
   (S)-2-Aceto-2-hydroxybutanoate ⇌ (R)-3-Hydroxy-3-methyl-2-oxopentanoate  (compartment i)

7. KEGG R05068 (R05068), EC 1.1.1.86
   (R)-3-Hydroxy-3-methyl-2-oxopentanoate + NADPH + H+ → (R)-2,3-Dihydroxy-3-methylpentanoate + NADP+  (compartment i)

8. KEGG R05070 (R05070), EC 4.2.1.9
   (R)-2,3-Dihydroxy-3-methylpentanoate → (S)-3-Methyl-2-oxopentanoic acid + H2O  (compartment i)

9. KEGG R00226 (R00226), EC 2.2.1.6
   2 Pyruvate → (S)-2-Acetolactate + CO2  (compartment i)

10. KEGG R05071 (R05071), EC 1.1.1.86
   (S)-2-Acetolactate ⇌ 3-Hydroxy-3-methyl-2-oxobutanoic acid  (compartment i)

11. KEGG R04440 (R04440), EC 1.1.1.86
   3-Hydroxy-3-methyl-2-oxobutanoic acid + NADPH + H+ → (R)-2,3-Dihydroxy-3-methylbutanoate + NADP+  (compartment i)

12. KEGG R04441 (R04441), EC 4.2.1.9
   (R)-2,3-Dihydroxy-3-methylbutanoate → 3-Methyl-2-oxobutanoic acid + H2O  (compartment i)

13. KEGG R01213 (R01213), EC 2.3.3.13
   Acetyl-CoA + 3-Methyl-2-oxobutanoic acid + H2O → alpha-Isopropylmalate + CoA  (compartment i)

14. KEGG R03968 (R03968), EC 4.2.1.33
   alpha-Isopropylmalate ⇌ 2-Isopropylmaleate + H2O  (compartment i)

15. KEGG R04001 (R04001), EC 4.2.1.33
   2-Isopropylmaleate + H2O ⇌ (2R,3S)-3-Isopropylmalate  (compartment i)

16. KEGG R04426 (R04426), EC 1.1.1.85
   (2R,3S)-3-Isopropylmalate + NAD+ ⇌ (2S)-2-Isopropyl-3-oxosuccinate + NADH + H+  (compartment i)

17. KEGG R01652 (R01652), EC 1.1.1.85
   (2S)-2-Isopropyl-3-oxosuccinate → 4-Methyl-2-oxopentanoate + CO2  (compartment i)